Pyruvate metabolism in Achromobacter xylosoxidans
Subsystem of Achromobacter xylosoxidans GCA_010815595.1 (cristalzucsd/Achromobacter_xylosoxidans), a genome-scale metabolic model of Achromobacter xylosoxidans. It holds 10 reactions and 14 genes.
The model file names no subsystems; reactions are grouped by the subsystem or pathway that their identifiers have in BiGG, VMH, KEGG or MetaCyc, so a group may be only a fragment of its pathway.

1. Acetyl-CoA synthetase (ACS), EC 6.2.1.1
   Acetate + ATP + Coenzyme A -> Acetyl-CoA + Diphosphate + AMP  (cytoplasm)
   Genes: G_NEV06264__46__1 or G_NEV06293__46__1 or G_NEV04817__46__1 or G_NEV07377__46__1

2. Acetaldehyde dehydrogenase (acetylating) (ACALD), EC 1.2.1.10
   Nicotinamide adenine dinucleotide + Coenzyme A + Acetaldehyde <-> H+ + Acetyl-CoA + Nicotinamide adenine dinucleotide - reduced  (cytoplasm)
   Genes: G_NEV03565__46__1

3. Phosphotransacetylase (PTAr), EC 2.3.1.8
   Acetyl-CoA + Phosphate <-> Acetyl phosphate + Coenzyme A  (cytoplasm)
   Genes: G_NEV06137__46__1 or G_NEV09050__46__1 or G_NEV08134__46__1 or G_NEV06137__46__1 or G_NEV09050__46__1 or G_NEV08134__46__1

4. Acetate kinase (ACKr), EC 2.7.2.15, 2.7.2.1
   Acetate + ATP <-> Acetyl phosphate + ADP  (cytoplasm)
   Genes: G_NEV08123__46__1 or G_NEV08123__46__1

5. Pyruvate synthase (POR5)
   2 Flavodoxin semi oxidized + Pyruvate + Coenzyme A <-> 2 Flavodoxin reduced + H+ + Acetyl-CoA + CO2  (cytoplasm)

6. Alcohol dehydrogenase (ethanol) (ALCD2x), EC 1.1.1.71, 1.1.1.1
   Nicotinamide adenine dinucleotide + Ethanol <-> H+ + Nicotinamide adenine dinucleotide - reduced + Acetaldehyde  (cytoplasm)
   Genes: G_NEV03565__46__1 or G_NEV06576__46__1 or G_NEV04714__46__1

7. Oxaloacetate decarboxylase (OAADC), EC 4.1.1.3, 1.1.1.38, 1.1.1.40
   H+ + Oxaloacetate -> Pyruvate + CO2  (cytoplasm)
   Genes: G_NEV05739__46__1

8. Pyruvate formate lyase (PFL), EC 2.3.1.54
   Pyruvate + Coenzyme A -> Acetyl-CoA + Formate  (cytoplasm)

9. Formate-hydrogen lyase (FHL)
   H+ + Formate -> Hydrogen + CO2  (cytoplasm)
   Genes: G_NEV04116__46__1 Closed in the default model.

10. D-lactate dehydrogenase (LDH_D), EC 1.1.1.28
   Nicotinamide adenine dinucleotide + D-Lactate <-> H+ + Pyruvate + Nicotinamide adenine dinucleotide - reduced  (cytoplasm)
   Genes: G_NEV07390__46__1

Genes: G_NEV03565__46__1, G_NEV06264__46__1, G_NEV06293__46__1, G_NEV04817__46__1, G_NEV07377__46__1, G_NEV06137__46__1, G_NEV09050__46__1, G_NEV08134__46__1, G_NEV08123__46__1, G_NEV06576__46__1, G_NEV04714__46__1, G_NEV04116__46__1, G_NEV05739__46__1, G_NEV07390__46__1